L-methionine biosynthesis I in an organism or community that the file does not name
Subsystem of output_orthofinder_from_CFT073 (PaulineGHG/aucomana), a genome-scale metabolic model of an organism or community that the file does not name. It holds 4 reactions and 4 genes.

- O-succinyl-L-homoserine + L-cysteine ⇌ L-cystathionine + H+ + succinate in the cytosol. Cystathionine gamma-synthase, encoded by SF4017.
- L-cystathionine + H2O → L-homocysteine + pyruvate + ammonium in the cytosol. Cystathionine beta-lyase, encoded by SF3053.
- 5-methyltetrahydropteroyl tri-L-glutamate + L-homocysteine → tetrahydropteroyl tri-L-glutamate + L-methionine in the cytosol. 5-methyltetrahydropteroyltriglutamate-- homocysteine methyltransferase, encoded by SF3907.
- L-homocysteine + a 5-methyltetrahydrofolate → L-methionine + a tetrahydrofolate in the cytosol. 5-methyltetrahydrofolate--homocysteine methyltransferase, encoded by SF4085.